One subsystem of output_orthofinder_from_LF82 (PaulineGHG/aucomana), a genome-scale metabolic model of an organism or community that the file does not name: 9 reactions and 12 genes.

reaction | equation | compartment | EC | gene rule | PMID
enolase | 2-phospho-D-glycerate <-> H2O + phosphoenolpyruvate | cytosol | - | EC042_2978 | -
Pyruvate kinase II | H+ + phosphoenolpyruvate + ADP -> pyruvate + ATP | cytosol | - | (EC042_2021) or (EC042_1843) | -
phosphoglycerate mutase gpmB | 2-phospho-D-glycerate <-> 3-phospho-D-glycerate | cytosol | - | EC042_4892 | -
Transketolase 1 | D-sedoheptulose 7-phosphate + D-glyceraldehyde 3-phosphate <-> D-ribose 5-phosphate + D-xylulose 5-phosphate | cytosol | - | (EC042_3144) or (EC042_2664) | -
ribose-5-phosphate isomerase A | D-ribose 5-phosphate <-> D-ribulose 5-phosphate | cytosol | - | (EC042_3124) or (EC042_4457) | -
phosphoribulokinase | D-ribulose 5-phosphate + ATP <-> H+ + D-ribulose-1,5-bisphosphate + ADP | cytosol | - | EC042_3617 | -
ribulose-phosphate 3-epimerase | D-ribulose 5-phosphate <-> D-xylulose 5-phosphate | cytosol | - | EC042_3647 | -
Transketolase 2 | D-erythrose 4-phosphate + D-xylulose 5-phosphate <-> β-D-fructofuranose 6-phosphate + D-glyceraldehyde 3-phosphate | cytosol | - | EC042_2664 | -
Transaldolase B | D-sedoheptulose 7-phosphate + D-glyceraldehyde 3-phosphate <-> β-D-fructofuranose 6-phosphate + D-erythrose 4-phosphate | cytosol | - | (EC042_0009) or (EC042_2663) | -

Subsystem: Rubisco shunt